A KEGG organism pathway
Organism: Aeromonas veronii TH0426 (Prokaryotes > Bacteria > other Gammaproteobacteria > Aeromonas)
Derived from the reference map by orthology, which does not show that the pathway is active here.

## Genes
- AMS64_12615: endonuclease III [K10773; EC 3.2.2.-, 4.2.99.18]
- AMS64_06860: uracil-DNA glycosylase [K03648; EC 3.2.2.27]
- AMS64_04205: adenine glycosylase [K03575; EC 3.2.2.31]
- AMS64_01175: formamidopyrimidine-DNA glycosylase [K10563; EC 3.2.2.23, 4.2.99.18]
- AMS64_18670: AraC family transcriptional regulator [K13529; EC 3.2.2.21]
- AMS64_00890: DNA-3-methyladenine glycosidase [K01246; EC 3.2.2.20]
- AMS64_13010: exodeoxyribonuclease III [K01142; EC 3.1.11.2]
- AMS64_08510: endonuclease IV [K01151; EC 3.1.21.2]
- AMS64_01300: DNA polymerase I [K02335; EC 2.7.7.7]
- AMS64_06275: ssDNA exonuclease RecJ [K07462; EC 3.1.-.-]
- ligA (AMS64_17630): aromatic ring-opening dioxygenase LigA [K01972; EC 6.5.1.2]

This pathway is Base excision repair - Aeromonas veronii TH0426.
KEGG pathway avo03410
Class: Genetic Information Processing > Replication and repair

Base excision repair (BER) is the predominant DNA damage repair pathway for the processing of small base lesions, derived from oxidation and alkylation damages. BER is normally defined as DNA repair initiated by lesion-specific DNA glycosylases and completed by either of the two sub-pathways: short-patch BER where only one nucleotide is replaced and long-patch BER where 2-13 nucleotides are replaced. Each sub-pathway of BER relies on the formation of protein complexes that assemble at the site of the DNA lesion and facilitate repair in a coordinated fashion. This process of complex formation appears to provide an increase in specificity and efficiency to the BER pathway, thereby facilitating the maintenance of genome integrity by preventing the accumulation of highly toxic repair intermediates.
